One subsystem of Path2Models BMID000000141700, a genome-scale metabolic model of Lactobacillus amylovorus (strain GRL 1112): 13 reactions and 6 genes.
The model assigns no subsystems; reactions are grouped by the KEGG pathway of their KEGG reaction, so a group may be only a fragment of its pathway. Arrows are two-way because the pipeline did not curate directions.

1. Succinate-semialdehyde:NAD+ oxidoreductase, EC 1.2.1.16, 1.2.1.24
   2 H(+) + NADH(2-) + succinate(2-) ⇌ 4-oxobutanoate + H2O + NAD(+)  (intracellular)
   Genes: LA2_09185

2. butanal:NAD+ oxidoreductase (CoA-acylating), EC 1.2.1.10, 1.2.1.57
   H(+) + NADH(2-) + butanoyl-CoA ⇌ butanal + CoA + NAD(+)  (intracellular)
   Genes: LA2_02445

3. R03545, EC 1.1.1.-
   H(+) + butanal + NADPH ⇌ butan-1-ol + NADP(+)  (intracellular)

4. R03544, EC 1.1.1.-
   H(+) + NADH(2-) + butanal ⇌ butan-1-ol + NAD(+)  (intracellular)

5. Succinate-semialdehyde:NADP+ oxidoreductase, EC 1.2.1.16, 1.2.1.79
   2 H(+) + succinate(2-) + NADPH ⇌ 4-oxobutanoate + H2O + NADP(+)  (intracellular)
   Genes: LA2_09185

6. Succinate:ubiquinone oxidoreductase, EC 1.3.5.1
   succinate(2-) + Ubiquinone ⇌ Ubiquinol + fumarate(2-)  (intracellular)
   Genes: LA2_00360 or LA2_04740

7. (3R)-3-Hydroxybutanoyl-CoA hydro-lyase, EC 1.1.1.36, 4.2.1.55
   H2O + crotonoyl-CoA(4-) ⇌ (R)-3-hydroxybutanoyl-CoA(4-)  (intracellular)

8. Acetyl-CoA:acetyl-CoA C-acetyltransferase, EC 2.3.1.16, 2.3.1.9
   CoA + acetoacetyl-CoA(4-) ⇌ 2 acetyl-CoA(4-)  (intracellular)
   Genes: LA2_03240

9. acetyl-CoA:acetoacetyl-CoA C-acetyltransferase (thioester-hydrolysing, carboxymethyl-forming), EC 2.3.3.10, 4.1.3.5
   H(+) + CoA + (3S)-3-hydroxy-3-methylglutaryl-CoA(5-) ⇌ acetoacetyl-CoA(4-) + H2O + acetyl-CoA(4-)  (intracellular)
   Genes: LA2_03250

10. Acetyl-CoA:formate C-acetyltransferase, EC 1.97.1.4, 2.3.1.54
   CoA + pyruvate ⇌ acetyl-CoA(4-) + formate  (intracellular)

11. pyruvate:ferredoxin 2-oxidoreductase (CoA-acetylating), EC 1.2.7.-, 1.2.7.1
   H(+) + CO(2) + reduced ferredoxin + acetyl-CoA(4-) ⇌ CoA + oxidized ferredoxin + pyruvate  (intracellular)

12. Butanoyl-CoA:acetate CoA-transferase, EC 2.8.3.8
   acetyl-CoA(4-) + butyrate ⇌ butanoyl-CoA + acetate  (intracellular)

13. (S)-3-hydroxy-3-methylglutaryl-CoA acetoacetate-lyase (acetyl-CoA-forming), EC 4.1.3.4
   acetoacetate + acetyl-CoA(4-) ⇌ (3S)-3-hydroxy-3-methylglutaryl-CoA(5-)  (intracellular)

Subsystem: Butanoate metabolism